One subsystem of 2676754.3 (emmamglass/Gardnerella_Pangenome), a genome-scale metabolic model of Bifidobacteriaceae bacterium NR002: 4 reactions and 4 genes.
The model file names no subsystems; reactions are grouped by the subsystem or pathway that their identifiers have in BiGG, VMH, KEGG or MetaCyc, so a group may be only a fragment of its pathway.
Gene identifiers with a prefix, such as gva:HMPREF0424_1019, appear to be sequence matches in KEGG and can belong to other species.

1. O-Phospho-4-hydroxy-L-threonine phospho-lyase (adding water), EC 4.2.3.1
   4-(Phosphonooxy)-threonine + H2O => 4-Hydroxy-L-threonine + Phosphate  (cytosol)
   Genes: gva:HMPREF0424_1019

2. PYRIDOXINE-4-DEHYDROGENASE-RXN, EC 1.1.1.65
   Pyridoxol + NADP <=> Pyridoxal + NADPH + H+  (cytosol)
   Genes: gva:HMPREF0424_0214

3. ATP:pyridoxal 5'-phosphotransferase, EC 2.7.1.35
   ATP + Pyridoxal <=> ADP + Pyridoxal phosphate + H+  (cytosol)

4. R07456
   Pyridoxal phosphate + L-Glutamate => D-Ribulose5-phosphate + L-Glutamine + Glyceraldehyde3-phosphate  (cytosol)
   Genes: gva:HMPREF0424_1060 or gva:HMPREF0424_1059

Subsystem: Vitamin B6 metabolism